metacyc_16_0_correct_with_REVERSE (sthiele/pyasp): rotenoid biosynthesis I
Organism: an organism or community that the file does not name
6 reactions.
The model file names no subsystems; reactions are grouped by the subsystem or pathway that their identifiers have in BiGG, VMH, KEGG or MetaCyc, so a group may be only a fragment of its pathway.

- rot-2+-enonate: C23H23O6 -> 4+-hydroxy-rot-2+-enonate: C23H23O7 in the CCO-CYTOSOL. RXN-9059, no gene assigned.
- 4+-hydroxy-rot-2+-enonate: C23H23O7 -> H+: H + amorphigenin: C23H22O7 in the CCO-CYTOSOL. RXN-9063, no gene assigned.
- rot-2+-enonate: C23H23O6 -> 5+-hydroxy-rot-2+-enonate: C23H23O7 in the CCO-CYTOSOL. RXN-9060, no gene assigned.
- 5+-hydroxy-rot-2+-enonate: C23H23O7 -> H+: H + amorphigenin: C23H22O7 in the CCO-CYTOSOL. RXN-9064, no gene assigned.
- rot-2+-enonate: C23H23O6 -> H+: H + rotenone: C23H22O6 in the CCO-CYTOSOL. RXN-9061, no gene assigned.
- rotenone: C23H22O6 -> amorphigenin: C23H22O7 in the CCO-CYTOSOL. RXN-9062, no gene assigned.